Organism: Escherichia coli K-12 MG1655
Source: ECMDB

## Proteins
1-acyl-sn-glycerol-3-phosphate acyltransferase (plsC, b3018, P26647); Acyl carrier protein (acpP, b1094, P0A6A8); CDP-diacylglycerol--glycerol-3-phosphate 3-phosphatidyltransferase (pgsA, b1912, P0ABF8); CDP-diacylglycerol--serine O-phosphatidyltransferase (pssA, b2585, P23830); Cardiolipin synthase C (clsC, b1046, P75919); Glycerol-3-phosphate acyltransferase (plsB, b4041, P0A7A7); Glycerol-3-phosphate dehydrogenase [NAD(P)+] (gpsA, b3608, P0A6S7); Phosphatidate cytidylyltransferase (cdsA, b0175, P0ABG1); Phosphatidylglycerophosphatase A (pgpA, b0418, P18200); Phosphatidylglycerophosphatase B (pgpB, b1278, P0A924); Phosphatidylserine decarboxylase proenzyme (psd, b4160, P0A8K1)

## Metabolites
CDP-DG(19:1(9Z)/18:1(9Z)); CL(16:0/16:0/18:1(9Z)/18:1(9Z)); Carbon dioxide; Coenzyme A; Cytidine monophosphate; Cytidine triphosphate; DG(19:1(9Z)/18:1(9Z)/0:0); Dihydroxyacetone phosphate; Ethanolamine; Glycerol 3-phosphate; Hydrogen ion; L-Serine; LPA(18:1(9Z)/0:0); NADP; NADPH; Octadecenoyl-CoA (N-C18:1CoA); PE(18:1(9Z)/18:1(9Z)); PG(16:0/16:0); PGP(16:0/16:0); PGP(18:1(9Z)/18:1(9Z)); PS(18:1(9Z)/18:1(9Z)); PS(19:iso/18:1(9Z)); Phosphate; Pyrophosphate; Stearoyl-CoA; Water

## Reactions of these enzymes among the pathway's metabolites
1. Dihydroxyacetone phosphate + Hydrogen Ion + NADPH => NADP + Glycerol 3-phosphate; enzyme: Glycerol-3-phosphate dehydrogenase [NAD(P)+] (gpsA)
2. DG(19:1(9Z)/18:1(9Z)/0:0) + Hydrogen Ion + Cytidine triphosphate => Pyrophosphate + CDP-DG(19:1(9Z)/18:1(9Z)); enzyme: Phosphatidate cytidylyltransferase (cdsA)
3. CDP-DG(19:1(9Z)/18:1(9Z)) + Glycerol 3-phosphate => Hydrogen Ion + Cytidine monophosphate + PGP(18:1(9Z)/18:1(9Z)); enzyme: CDP-diacylglycerol--glycerol-3-phosphate 3-phosphatidyltransferase (pgsA)
4. CDP-DG(19:1(9Z)/18:1(9Z)) + Glycerol 3-phosphate => PGP(16:0/16:0) + Cytidine monophosphate + Hydrogen Ion; enzyme: CDP-diacylglycerol--glycerol-3-phosphate 3-phosphatidyltransferase (pgsA)
5. PGP(16:0/16:0) + Water => PG(16:0/16:0) + Phosphate; enzyme: Phosphatidylglycerophosphatase A (pgpA), Phosphatidylglycerophosphatase B (pgpB)
6. PS(18:1(9Z)/18:1(9Z)) + Hydrogen Ion => PE(18:1(9Z)/18:1(9Z)) + Carbon dioxide; enzyme: Phosphatidylserine decarboxylase proenzyme (psd)
7. PE(18:1(9Z)/18:1(9Z)) + PG(16:0/16:0) => Ethanolamine + CL(16:0/16:0/18:1(9Z)/18:1(9Z)); enzyme: Cardiolipin synthase C (clsC)

Pathway: phospholipid biosynthesis CL(16:0/16:0/18:1(9Z)/18:1(9Z)) (PW001283)